De Novo Triacylglycerol Biosynthesis TG(i-20:0/20:0/a-25:0) (SMP0040115, PW041019)

Organism: Homo sapiens
Category: Metabolic

Steps
1. NADH + Dihydroxyacetone phosphate + Hydrogen Ion => NAD + Glycerol 3-phosphate; catalysed by Glycerol-3-phosphate dehydrogenase [NAD(+)], cytoplasmic (GPD1)
2. Isoeicosanoyl-CoA + Glycerol 3-phosphate => Coenzyme A + LPA(i-20:0/0:0); catalysed by Glycerol-3-phosphate acyltransferase 1, mitochondrial (GPAM)
3. Eicosanoyl-CoA + LPA(i-20:0/0:0) => Coenzyme A + PA(i-20:0/20:0); catalysed by 1-acyl-sn-glycerol-3-phosphate acyltransferase alpha (AGPAT1)
4. Water + PA(i-20:0/20:0) => Phosphate + DG(i-20:0/20:0/0:0); catalysed by Phosphatidate phosphatase LPIN1 (LPIN1)
5. Anteisopentacosanoyl-CoA + DG(i-20:0/20:0/0:0) => TG(i-20:0/20:0/a-25:0) + Coenzyme A; catalysed by Diacylglycerol O-acyltransferase 1 (DGAT1)

Linked pathways
Glycolysis via Dihydroxyacetone phosphate

Proteins
Glycerol-3-phosphate acyltransferase 1, mitochondrial (GPAM, Q9HCL2); Glycerol-3-phosphate dehydrogenase [NAD(+)], cytoplasmic (GPD1, P21695); 1-acyl-sn-glycerol-3-phosphate acyltransferase alpha (AGPAT1, Q99943); Diacylglycerol O-acyltransferase 1 (DGAT1, O75907); Phosphatidate phosphatase LPIN1 (LPIN1, Q14693)

Metabolites
Anteisopentacosanoyl-CoA; Coenzyme A; DG(i-20:0/20:0/0:0); Dihydroxyacetone phosphate; Eicosanoyl-CoA; Glycerol 3-phosphate; Hydrogen Ion; Isoeicosanoyl-CoA; LPA(i-20:0/0:0); NAD; NADH; PA(i-20:0/20:0); Phosphate; TG(i-20:0/20:0/a-25:0); Water

Summary
A triglyceride (TG, triacylglycerol, TAG, or triacylglyceride) is an ester derived from glycerol and three fatty acids. Triglycerides are the main constituents of body fat in humans and other animals, as well as vegetable fat. They are also present in the blood to enable the bidirectional transference of adipose fat and blood glucose from the liver, and are a major component of human skin oils. (Wikipedia) De novo biosynthesis of triglycerides is also known as the phosphatidic acid pathway, and it is mainly associated with the liver and adipose tissue. All membrane-localized enzymes are coloured dark green in the image. First, dihydroxyacetone phosphate (or glycerone phosphate) from glycolysis is used by the cytosolic enzyme glycerol-3-phosphate dehydrogenase [NAD(+)] to synthesize sn-glycerol 3-phosphate. Second, the mitochondrial outer membrane enzyme glycerol-3-phosphate acyltransferase esterifies an acyl-group to the sn-1 position of sn-glycerol 3-phosphate to form 1-acyl-sn-glycerol 3-phosphate (lysophosphatidic acid or LPA). The next three steps are localized to the endoplasmic reticulum membrane. The enzyme 1-acyl-sn-glycerol-3-phosphate acyltransferase converts LPA into phosphatidic acid (1,2-diacyl-sn-glycerol 3-phosphate) by esterifying an acyl-group to the sn-2 position of the glycerol backbone. Next, magnesium-dependent phosphatidate phosphatase catalyzes the conversion of phosphatidic acid into diacylglycerol. Last, the enzyme diacylglycerol O-acyltransferase synthesizes triacylglycerol from diacylglycerol and a fatty acyl-CoA.

References
PMID 18238778, PMID 21873652, PMID 16214399, PMID 8944226, PMID 24549054, PMID 7772607, PMID 14702039, PMID 17974005